alpha-Linolenic acid metabolism in an organism or community that the file does not name
Subsystem of Kiwi (AsaLap/PlantGEMs), a genome-scale metabolic model of an organism or community that the file does not name. It holds 19 reactions and 33 genes.

reaction | equation | compartment | EC | gene rule | PMID
R07864_c: LOX3 (Lipoxygenase 3); iron ion binding / lipoxygenase/ metal ion binding / oxidoreductase, acting on single donors with incorporation of molecular oxygen, incorporation of two atoms of oxygen | (9Z,12Z,15Z)-Octadecatrienoic acid + Oxygen_c -> 9(S)-HPOT | cytosol | 1.13.11.12 | PSR96948 or PSR96203 or PSS26944 or PSS28777 or PSR86859 or PSS10133 or PSS24579 or PSS10131 or PSR92697 or PSS24577 or PSR85368 or PSS26944 or PSS28777 or PSR96948 or PSR96203 or PSR96948 or PSR96203 or PSS26944 or PSS28777 or PSR92697 or PSS10133 or PSS24577 or PSS10131 or PSS24579 or PSR86859 or PSR86858 or PSR86860 | -
R07865_c: AOS (ALLENE OXIDE SYNTHASE); hydro-lyase/ oxygen binding | 9(S)-HPOT -> 9,10-EOT + H2O_c | cytosol | 4.2.1.92 | PSR99692 or PSS31374 or PSS17227 or PSS17228 or PSS17226 | -
R07889_c: MFP2 (MULTIFUNCTIONAL PROTEIN); enoyl-CoA hydratase | trans-2-Enoyl-OPC8-CoA + H2O_c -> 3-Hydroxy-OPC8-CoA | cytosol | 4.2.1.17, 1.1.1.35, 1.1.1.211 | PSS01513 or PSR85109 or PSR92575 or PSS20866 or PSS20866 or PSS01513 or PSR85109 or PSR92575 | -
R07890_c: MFP2 (MULTIFUNCTIONAL PROTEIN); enoyl-CoA hydratase | 3-Hydroxy-OPC8-CoA + NAD+ -> 3-Oxo-OPC8-CoA + NADH + H+_c | cytosol | 4.2.1.17, 1.1.1.35, 1.1.1.211 | PSS01513 or PSR85109 or PSR92575 or PSS20866 or PSS20866 or PSS01513 or PSR85109 or PSR92575 | -
R07891_c: acetyl-CoA C-acyltransferase, putative / 3-ketoacyl-CoA thiolase, putative | CoA_c + 3-Oxo-OPC8-CoA -> OPC6-CoA + Acetyl-CoA | cytosol | 2.3.1.16 | PSR98445 or PSR98359 or PSR86376 or PSR98445 or PSR98359 or PSR86376 or PSR86376 or PSR98445 or PSR98359 | -
R07892_c: ACX3 (ACYL-COA OXIDASE 3); acyl-CoA oxidase | OPC6-CoA + FAD -> trans-2-Enoyl-OPC6-CoA + FADH2 | cytosol | 1.3.3.6 | PSS05669 or PSS16445 or PSS05669 or PSS16445 or PSS04034 or PSS23831 or PSS04034 or PSR88095 | -
R07893_c: MFP2 (MULTIFUNCTIONAL PROTEIN); enoyl-CoA hydratase | trans-2-Enoyl-OPC6-CoA + H2O_c -> 3-Hydroxy-OPC6-CoA | cytosol | 4.2.1.17, 1.1.1.35, 1.1.1.211 | PSS01513 or PSR85109 or PSR92575 or PSS20866 or PSS20866 or PSS01513 or PSR85109 or PSR92575 | -
R07894_c: MFP2 (MULTIFUNCTIONAL PROTEIN); enoyl-CoA hydratase | 3-Hydroxy-OPC6-CoA + NAD+ -> 3-Oxo-OPC6-CoA + NADH + H+_c | cytosol | 4.2.1.17, 1.1.1.35, 1.1.1.211 | PSS01513 or PSR85109 or PSR92575 or PSS20866 or PSS20866 or PSS01513 or PSR85109 or PSR92575 | -
R07895_c: acetyl-CoA C-acyltransferase, putative / 3-ketoacyl-CoA thiolase, putative | CoA_c + 3-Oxo-OPC6-CoA -> OPC4-CoA + Acetyl-CoA | cytosol | 2.3.1.16 | PSR98445 or PSR98359 or PSR86376 or PSR98445 or PSR98359 or PSR86376 or PSR86376 or PSR98445 or PSR98359 | -
R07896_c: ACX3 (ACYL-COA OXIDASE 3); acyl-CoA oxidase | OPC4-CoA + FAD -> trans-2-Enoyl-OPC4-CoA + FADH2 | cytosol | 1.3.3.6 | PSS05669 or PSS16445 or PSS05669 or PSS16445 or PSS04034 or PSS23831 or PSS04034 or PSR88095 | -
R07897_c: MFP2 (MULTIFUNCTIONAL PROTEIN); enoyl-CoA hydratase | trans-2-Enoyl-OPC4-CoA + H2O_c -> 3-Hydroxy-OPC4-CoA | cytosol | 4.2.1.17, 1.1.1.35, 1.1.1.211 | PSS01513 or PSR85109 or PSR92575 or PSS20866 or PSS20866 or PSS01513 or PSR85109 or PSR92575 | -
R07898_c: MFP2 (MULTIFUNCTIONAL PROTEIN); enoyl-CoA hydratase | 3-Hydroxy-OPC4-CoA + NAD+ -> 3-Oxo-OPC4-CoA + NADH + H+_c | cytosol | 4.2.1.17, 1.1.1.35, 1.1.1.211 | PSS01513 or PSR85109 or PSR92575 or PSS20866 or PSS20866 or PSS01513 or PSR85109 or PSR92575 | -
R07899_c: acetyl-CoA C-acyltransferase, putative / 3-ketoacyl-CoA thiolase, putative | CoA_c + 3-Oxo-OPC4-CoA -> (+)-7-Isojasmonic acid CoA + Acetyl-CoA | cytosol | 2.3.1.16 | PSR98445 or PSR98359 or PSR86376 or PSR98445 or PSR98359 or PSR86376 or PSR86376 or PSR98445 or PSR98359 | -
R07868_c: HPL1 (HYDROPEROXIDE LYASE 1); heme binding / iron ion binding / monooxygenase | 9(S)-HPOT -> 9-Oxononanoic acid + 3,6-Nonadienal | cytosol | 4.1.2.- | PSR95289 or PSS14414 | -
R07869_c: LOX3 (Lipoxygenase 3); iron ion binding / lipoxygenase/ metal ion binding / oxidoreductase, acting on single donors with incorporation of molecular oxygen, incorporation of two atoms of oxygen | (9Z,12Z,15Z)-Octadecatrienoic acid + Oxygen_c -> 13(S)-HPOT | cytosol | 1.13.11.12 | PSR96948 or PSR96203 or PSS26944 or PSS28777 or PSR86859 or PSS10133 or PSS24579 or PSS10131 or PSR92697 or PSS24577 or PSR85368 or PSS26944 or PSS28777 or PSR96948 or PSR96203 or PSR96948 or PSR96203 or PSS26944 or PSS28777 or PSR92697 or PSS10133 or PSS24577 or PSS10131 or PSS24579 or PSR86859 or PSR86858 or PSR86860 | -
R07863_c: AOS (ALLENE OXIDE SYNTHASE); hydro-lyase/ oxygen binding | 13(S)-HPOT -> (9Z,15Z)-(13S)-12,13-Epoxyoctadeca-9,11,15-trienoic acid + H2O_c | cytosol | 4.2.1.92 | PSR99692 or PSS31374 or PSS17227 or PSS17228 or PSS17226 | -
R07870_c: HPL1 (HYDROPEROXIDE LYASE 1); heme binding / iron ion binding / monooxygenase | 13(S)-HPOT -> 12-Oxo-9(Z)-dodecenoic acid + 3-Hexenal | cytosol | 4.1.2.- | PSR95289 or PSS14414 | -
R07887_c: OPCL1 (OPC-8:0 COA LIGASE1); 4-coumarate-CoA ligase | 8-[(1R,2R)-3-Oxo-2-{(Z)-pent-2-enyl}cyclopentyl]octanoate + ATP_c + CoA_c -> OPC8-CoA + AMP_c + Pyrophosphate_c | cytosol | 6.2.1.- | PSR99528 | -
R07888_c: ACX3 (ACYL-COA OXIDASE 3); acyl-CoA oxidase | OPC8-CoA + FAD -> trans-2-Enoyl-OPC8-CoA + FADH2 | cytosol | 1.3.3.6 | PSS05669 or PSS16445 or PSS05669 or PSS16445 or PSS04034 or PSS23831 or PSS04034 or PSR88095 | -